Degradation of aromatic compounds - Segniliparus rotundus
KEGG pathway srt01220
Organism: Segniliparus rotundus (Prokaryotes > Bacteria > Actinomycetota > Segniliparus)
Genes are placed on KEGG's reference pathway by orthology. The organism may not use every step.
Class: Pathway map

Microorganisms are known to be capable of degrading diverse chemical substances including man-made chemicals in the environment that are mostly aromatic compounds. This diagram illustrates combination patterns of reaction modules for biodegradation of aromatic compounds, consisting of three main types of ring dihydroxylation modules, followed by meta- or ortho-cleavage modules, together with an optional preprocessing module for converting methyl group to carboxyl group on the aromatic ring.

## Reactions
* 2-Hydroxymuconate <=> gamma-Oxalocrotonate (R03966, EC 5.3.2.6). Catalysed by 4-oxalocrotonate tautomerase: Srot_2215.
* 2-Hydroxy-5-methyl-cis,cis-muconate <=> 2-Oxo-5-methyl-cis-muconate (R05389, EC 5.3.2.6). Catalysed by 4-oxalocrotonate tautomerase: Srot_2215.
* trans-3-Hydroxycinnamate => trans-2,3-Dihydroxycinnamate. trans-3-Hydroxycinnamate + Oxygen + NADH + H+ <=> trans-2,3-Dihydroxycinnamate + H2O + NAD+ (R06787, EC 1.14.13.127). Catalysed by 3-(3-hydroxy-phenyl)propionate hydroxylase: Srot_1726.
* 2-Carboxy-2,5-dihydro-5-oxofuran-2-acetate => 2-Oxo-2,3-dihydrofuran-5-acetate. 2-Carboxy-2,5-dihydro-5-oxofuran-2-acetate <=> 2-Oxo-2,3-dihydrofuran-5-acetate + CO2 (R03470, EC 4.1.1.44). Catalysed by 4-carboxymuconolactone decarboxylase: Srot_2457.
* 2,4-Dichlorophenol => 3,5-Dichlorocatechol. 2,4-Dichlorophenol + Oxygen + NADPH + H+ <=> 3,5-Dichlorocatechol + NADP+ + H2O (R03997, EC 1.14.13.20). Catalysed by 2,4-dichlorophenol 6-monooxygenase: Srot_2422.
* 4-Chlorophenol => 4-Chlorocatechol. 4-Chlorophenol + Oxygen + NADPH + H+ <=> 4-Chlorocatechol + NADP+ + H2O (R05441, EC 1.14.13.20). Catalysed by 2,4-dichlorophenol 6-monooxygenase: Srot_2422.
* 3-(3-Hydroxyphenyl)propanoic acid => 3-(2,3-Dihydroxyphenyl)propanoate. 3-(3-Hydroxyphenyl)propanoic acid + Oxygen + NADH + H+ <=> 3-(2,3-Dihydroxyphenyl)propanoate + H2O + NAD+ (R06786, EC 1.14.13.127). Catalysed by 3-(3-hydroxy-phenyl)propionate hydroxylase: Srot_1726.
